D-Glutamine and D-glutamate metabolism in an organism or community that the file does not name
Subsystem of TBE6-bin-02_model_KBase_model (celawson87/reverseEcology), a genome-scale metabolic model of an organism or community that the file does not name. It holds 4 reactions and 4 genes.
The model file names no subsystems; reactions are grouped by the subsystem or pathway that their identifiers have in BiGG, VMH, KEGG or MetaCyc, so a group may be only a fragment of its pathway.

1. UDP-N-acetylmuramate:L-alanine ligase (ADP-forming) (rxn02286_c0), EC 6.3.2.8
   ATP + L-Alanine + UDP-MurNAc → ADP + Phosphate + H+ + UDP-N-acetylmuramoyl-L-alanine  (cytosol_0)
   Genes: TBE6-bin-02.genome.CDS.3845

2. UDP-N-acetylmuramoyl-L-alanine:D-glutamate ligase(ADP-forming) (rxn02008_c0), EC 6.3.2.9
   ATP + D-Glutamate + UDP-N-acetylmuramoyl-L-alanine → ADP + Phosphate + H+ + UDP-N-acetylmuramoyl-L-alanyl-D-glutamate  (cytosol_0)
   Genes: TBE6-bin-02.genome.CDS.5644

3. glutamate racemase (rxn00193_c0), EC 5.1.1.3
   L-Glutamate ⇌ D-Glutamate  (cytosol_0)
   Genes: TBE6-bin-02.genome.CDS.5850

4. D glutamate hydro lyase cyclizing 5 oxo D proline forming (rxn01157_c0), EC 4.2.1.48
   D-Glutamate ⇌ H2O + 5-Oxo-D-proline  (cytosol_0)
   Genes: TBE6-bin-02.genome.CDS.5916